Cardiolipin Biosynthesis CL(11:0/i-16:0/18:2(9Z,11Z)/i-21:0) (SMP0262610)

Organism: Mus musculus
Category: Metabolite Pathway / Metabolic

Description
Cardiolipin (CL) is an important component of the inner mitochondrial membrane where it constitutes about 20% of the total lipid composition. It is essential for the optimal function of numerous enzymes that are involved in mitochondrial energy metabolism (Wikipedia). Cardiolipin biosynthesis occurs mainly in the mitochondria, but there also exists an alternative synthesis route for CDP-diacylglycerol that takes place in the endoplasmic reticulum. This second route may supplement this pathway. All membrane-localized enzymes are coloured dark green in the image. First, dihydroxyacetone phosphate (or glycerone phosphate) from glycolysis is used by the cytosolic enzyme glycerol-3-phosphate dehydrogenase [NAD(+)] to synthesize sn-glycerol 3-phosphate. Second, the mitochondrial outer membrane enzyme glycerol-3-phosphate acyltransferase esterifies an acyl-group to the sn-1 position of sn-glycerol 3-phosphate to form 1-acyl-sn-glycerol 3-phosphate (lysophosphatidic acid or LPA). Third, the enzyme 1-acyl-sn-glycerol-3-phosphate acyltransferase converts LPA into phosphatidic acid (PA or 1,2-diacyl-sn-glycerol 3-phosphate) by esterifying an acyl-group to the sn-2 position of the glycerol backbone. PA is then transferred to the inner mitochondrial membrane to continue cardiolipin synthesis. Fourth, magnesium-dependent phosphatidate cytidylyltransferase catalyzes the conversion of PA into CDP-diacylglycerol. Fifth, CDP-diacylglycerol--glycerol-3-phosphate 3-phosphatidyltransferase synthesizes phosphatidylglycerophosphate (PGP). Sixth, phosphatidylglycerophosphatase and protein-tyrosine phosphatase dephosphorylates PGP to form phosphatidylglycerol (PG). Last, cardiolipin synthase catalyzes the synthesis of cardiolipin by transferring a phosphatidyl group from a second CDP-diacylglycerol to PG. It requires a divalent metal cation cofactor.

Proteins
Glycerol-3-phosphate dehydrogenase [NAD(+)], cytoplasmic (Gpd1, P13707); Glycerol-3-phosphate dehydrogenase [NAD(+)], cytoplasmic (Gpd1, Q5DTS5); 1-Acyl-sn-glycerol-3-phosphate acyltransferase epsilon (Agpat5, Q9D1E8); 1-acyl-sn-glycerol-3-phosphate acyltransferase epsilon (Agpat5, Q8CGN6); Phosphatidate cytidylyltransferase 2 (Cds2, Q99L43); Phosphatidate cytidylyltransferase 2 (Cds2, Q6NSU1); CDP-diacylglycerol--glycerol-3-phosphate 3-phosphatidyltransferase, mitochondrial (Pgs1, Q8BHF7); CDP-diacylglycerol--glycerol-3-phosphate 3-phosphatidyltransferase, mitochondrial (Pgs1, Q8R4R7); Phosphatidylglycerophosphatase and protein-tyrosine phosphatase 1 (Ptpmt1, Q66GT5); Phosphatidylglycerophosphatase and protein-tyrosine phosphatase 1 (Ptpmt1, Q9D622); Glycerol-3-phosphate acyltransferase; Cardiolipin synthase

Genes in the diagram
Gpam, Crls1

Metabolites
CDP-DG(18:2(9Z,11Z)/i-21:0); Coenzyme A; Cytidine monophosphate; Cytidine triphosphate; Dihydroxyacetone phosphate; Glycerol 3-phosphate; Hydrogen Ion; Isohexadecanoyl-CoA; NAD; NADH; PG(16:0/16:0); Phosphate; Pyrophosphate; Undecanoyl-CoA; Water

Reactions among these elements
1. Dihydroxyacetone phosphate + NADH => Glycerol 3-phosphate + NAD; catalysed by Glycerol-3-phosphate dehydrogenase [NAD(+)], cytoplasmic (Gpd1)

References
PMID 3027100, PMID 3755721, PMID 3015943, PMID 1721057, PMID 16682971, PMID 16141072